One subsystem of AspWSBS2006 (maureencarey/paradigm), a genome-scale metabolic model of an organism or community that the file does not name: 4 reactions and 1 gene.
The model file names no subsystems; reactions are grouped by the subsystem or pathway that their identifiers have in BiGG, VMH, KEGG or MetaCyc, so a group may be only a fragment of its pathway.

reaction | equation | compartment | EC | gene rule | PMID
Coniferonic acid:CoA ligase (AMP-forming) | ATP + Coniferonic acid (18:4(5Z,9Z,12Z,15Z)) + CoA -> AMP + Coniferonyl-coa + H+ + Diphosphate | cytoplasm | - | A8A55_0094-t41_1-p1 | -
Fatty acid  CoA ligase  tetradecenoate | ATP + CoA + Tetradecenoate (n-C14:1) -> AMP + Diphosphate + Tetradecenoyl-CoA (n-C14:1CoA) | cytoplasm | 6.2.1.3 | A8A55_0094-t41_1-p1 | -
Pinolenic acid:CoA ligase (AMP-forming) | ATP + CoA + Pinolenic acid (18:3(5Z,9Z,12Z)) -> AMP + Pinolenyl-coa + Diphosphate | cytoplasm | - | A8A55_0094-t41_1-p1 | -
Long-Chain-Fatty-Acid Coenzyme A Ligase | ATP + CoA + Dodecanoate (n-C12:0) -> AMP + Dodecanoyl-CoA (n-C12:0CoA) + Diphosphate | cytoplasm | - | - | -

Subsystem: Fatty Acid Metabolism